Organism: Homo sapiens
Category: Metabolic

Description
A triglyceride (TG, triacylglycerol, TAG, or triacylglyceride) is an ester derived from glycerol and three fatty acids. Triglycerides are the main constituents of body fat in humans and other animals, as well as vegetable fat. They are also present in the blood to enable the bidirectional transference of adipose fat and blood glucose from the liver, and are a major component of human skin oils. (Wikipedia) De novo biosynthesis of triglycerides is also known as the phosphatidic acid pathway, and it is mainly associated with the liver and adipose tissue. All membrane-localized enzymes are coloured dark green in the image. First, dihydroxyacetone phosphate (or glycerone phosphate) from glycolysis is used by the cytosolic enzyme glycerol-3-phosphate dehydrogenase [NAD(+)] to synthesize sn-glycerol 3-phosphate. Second, the mitochondrial outer membrane enzyme glycerol-3-phosphate acyltransferase esterifies an acyl-group to the sn-1 position of sn-glycerol 3-phosphate to form 1-acyl-sn-glycerol 3-phosphate (lysophosphatidic acid or LPA). The next three steps are localized to the endoplasmic reticulum membrane. The enzyme 1-acyl-sn-glycerol-3-phosphate acyltransferase converts LPA into phosphatidic acid (1,2-diacyl-sn-glycerol 3-phosphate) by esterifying an acyl-group to the sn-2 position of the glycerol backbone. Next, magnesium-dependent phosphatidate phosphatase catalyzes the conversion of phosphatidic acid into diacylglycerol. Last, the enzyme diacylglycerol O-acyltransferase synthesizes triacylglycerol from diacylglycerol and a fatty acyl-CoA.

Reactions
1. NADH + Dihydroxyacetone phosphate + Hydrogen Ion => NAD + Glycerol 3-phosphate; catalyst: Glycerol-3-phosphate dehydrogenase [NAD(+)], cytoplasmic (GPD1)
2. Glycerol 3-phosphate + cis-Vaccenoyl-CoA => Coenzyme A + LPA(18:1(11Z)/0:0); catalyst: Glycerol-3-phosphate acyltransferase 1, mitochondrial (GPAM)
3. Stearoyl-CoA + LPA(18:1(11Z)/0:0) => Coenzyme A + PA(18:1(11Z)/18:0); catalyst: 1-acyl-sn-glycerol-3-phosphate acyltransferase alpha (AGPAT1)
4. Water + PA(18:1(11Z)/18:0) => DG(18:1(11Z)/18:0/0:0) + Phosphate; catalyst: Phosphatidate phosphatase LPIN1 (LPIN1)
5. Oleoyl-CoA + DG(18:1(11Z)/18:0/0:0) => Coenzyme A + TG(18:1(11Z)/18:0/18:1(9Z))[iso6]; catalyst: Diacylglycerol O-acyltransferase 1 (DGAT1)

Linked pathways
Glycolysis via Dihydroxyacetone phosphate

Proteins
Glycerol-3-phosphate acyltransferase 1, mitochondrial (GPAM, Q9HCL2); Glycerol-3-phosphate dehydrogenase [NAD(+)], cytoplasmic (GPD1, P21695); 1-acyl-sn-glycerol-3-phosphate acyltransferase alpha (AGPAT1, Q99943); Diacylglycerol O-acyltransferase 1 (DGAT1, O75907); Phosphatidate phosphatase LPIN1 (LPIN1, Q14693)

Metabolites
Coenzyme A; DG(18:1(11Z)/18:0/0:0); Dihydroxyacetone phosphate; Glycerol 3-phosphate; Hydrogen Ion; LPA(18:1(11Z)/0:0); NAD; NADH; Oleoyl-CoA; PA(18:1(11Z)/18:0); Phosphate; Stearoyl-CoA; TG(18:1(11Z)/18:0/18:1(9Z))[iso6]; Water; cis-Vaccenoyl-CoA

References
PMID 18238778, PMID 21873652, PMID 16214399, PMID 8944226, PMID 24549054, PMID 7772607, PMID 14702039, PMID 17974005

Pathway: De Novo Triacylglycerol Biosynthesis TG(18:1(11Z)/18:0/18:1(9Z)) (SMP0016059, PW016934)